Thiamine metabolism - Corynebacterium ulcerans BR-AD22
KEGG pathway cul00730
Organism: Corynebacterium ulcerans BR-AD22 (Prokaryotes > Bacteria > Actinomycetota > Corynebacterium)
Genes are placed on KEGG's reference pathway by orthology. The organism may not use every step.
Class: Metabolism > Metabolism of cofactors and vitamins

## Thiamine biosynthesis, prokaryotes, AIR (+ DXP/glycine) => TMP/TPP (module M00895, partly present)
1. Sulfur-carrier protein => Adenylyl-[sulfur-carrier protein]. Reaction R07459. No gene is listed for this step.
2. Adenylyl-[sulfur-carrier protein] => Thiocarboxy-[sulfur-carrier protein]. Reaction R07461. No gene is listed for this step.
3. New starting compound: Glycine => Iminoglycine. Glycine + Oxygen <=> Iminoglycine + Hydrogen peroxide (R07463, EC 1.4.3.19). Catalysed by glycine oxidase: thiO (CULC22_01429).
4. 1-Deoxy-D-xylulose 5-phosphate + Iminoglycine + Thiocarboxy-[sulfur-carrier protein] => 2-[(2R,5Z)-2-Carboxy-4-methylthiazol-5(2H)-ylidene]ethyl phosphate. 1-Deoxy-D-xylulose 5-phosphate + Iminoglycine + Thiocarboxy-[sulfur-carrier protein] <=> 2-[(2R,5Z)-2-Carboxy-4-methylthiazol-5(2H)-ylidene]ethyl phosphate + Sulfur-carrier protein + 2 H2O (R10247, EC 2.8.1.10). Catalysed by thiazole synthase: thiG (CULC22_01431).
5. 2-[(2R,5Z)-2-Carboxy-4-methylthiazol-5(2H)-ylidene]ethyl phosphate => 2-(2-Carboxy-4-methylthiazol-5-yl)ethyl phosphate. Reaction R09977. No gene is listed for this step.
6. New starting compound: Aminoimidazole ribotide => 4-Amino-2-methyl-5-(phosphooxymethyl)pyrimidine. Aminoimidazole ribotide + S-Adenosyl-L-methionine <=> 4-Amino-2-methyl-5-(phosphooxymethyl)pyrimidine + 5'-Deoxyadenosine + L-Methionine + Formate + CO (R03472, EC 4.1.99.17). Catalysed by phosphomethylpyrimidine synthase: thiC (CULC22_01427).
7. 4-Amino-2-methyl-5-(phosphooxymethyl)pyrimidine => 4-Amino-5-hydroxymethyl-2-methylpyrimidine diphosphate. ATP + 4-Amino-2-methyl-5-(phosphooxymethyl)pyrimidine <=> ADP + 4-Amino-5-hydroxymethyl-2-methylpyrimidine diphosphate (R04509, EC 2.7.4.7). Catalysed by hydroxymethylpyrimidine/phosphomethylpyrimidine kinase: thiD (CULC22_01433).
8. 4-Amino-5-hydroxymethyl-2-methylpyrimidine diphosphate + 2-(2-Carboxy-4-methylthiazol-5-yl)ethyl phosphate => Thiamin monophosphate. 4-Amino-5-hydroxymethyl-2-methylpyrimidine diphosphate + 2-(2-Carboxy-4-methylthiazol-5-yl)ethyl phosphate <=> Thiamin monophosphate + Diphosphate + CO2 (R10712, EC 2.5.1.3). Catalysed by thiamine-phosphate pyrophosphorylase: thiE (CULC22_01428).
9. Thiamin monophosphate => Thiamin diphosphate. ATP + Thiamin monophosphate <=> ADP + Thiamin diphosphate (R00617, EC 2.7.4.16). Catalysed by thiamine-monophosphate kinase: thiL (CULC22_00986).

## Thiamine salvage pathway, HMP/HET => TMP (module M00899, partly present)
1. 5-(2-Hydroxyethyl)-4-methylthiazole => 4-Methyl-5-(2-phosphooxyethyl)thiazole. Reaction R04448. No gene is listed for this step.
2. New starting compound: 4-Amino-5-hydroxymethyl-2-methylpyrimidine => 4-Amino-2-methyl-5-(phosphooxymethyl)pyrimidine. ATP + 4-Amino-5-hydroxymethyl-2-methylpyrimidine <=> ADP + 4-Amino-2-methyl-5-(phosphooxymethyl)pyrimidine (R03471, EC 2.7.1.49). Catalysed by hydroxymethylpyrimidine/phosphomethylpyrimidine kinase: thiD.
3. 4-Amino-2-methyl-5-(phosphooxymethyl)pyrimidine => 4-Amino-5-hydroxymethyl-2-methylpyrimidine diphosphate. Reaction R04509 (thiD), as in step 7 of module M00895.
4. 4-Amino-5-hydroxymethyl-2-methylpyrimidine diphosphate + 4-Methyl-5-(2-phosphooxyethyl)thiazole => Thiamin monophosphate. 4-Amino-5-hydroxymethyl-2-methylpyrimidine diphosphate + 4-Methyl-5-(2-phosphooxyethyl)thiazole <=> Diphosphate + Thiamin monophosphate (R03223, EC 2.5.1.3). Catalysed by thiamine-phosphate pyrophosphorylase: thiE.

## Further reactions
Thiamin monophosphate => Thiamine. Thiamin monophosphate + H2O <=> Thiamine + Orthophosphate (R02135, EC 3.1.3.100). Catalysed by ribosome biogenesis GTPase / thiamine phosphate phosphatase: CULC22_00584.
Thiamin diphosphate => Thiamin monophosphate. Thiamin diphosphate + H2O <=> Thiamin monophosphate + Orthophosphate (R00615, EC 3.6.1.-). Catalysed by ribosome biogenesis GTPase / thiamine phosphate phosphatase: CULC22_00584.
Thiamin diphosphate => Thiamin triphosphate. Thiamin diphosphate + ADP <=> Thiamin triphosphate + AMP (R11319, EC 2.7.4.3). Catalysed by adenylate kinase: adk (CULC22_00435).
D-Glyceraldehyde 3-phosphate + Pyruvate => 1-Deoxy-D-xylulose 5-phosphate. Pyruvate + D-Glyceraldehyde 3-phosphate <=> 1-Deoxy-D-xylulose 5-phosphate + CO2 (R05636, EC 2.2.1.7). Catalysed by 1-deoxy-D-xylulose-5-phosphate synthase: dxs (CULC22_01309).
[Enzyme]-cysteine + L-Cysteine => [Enzyme]-S-sulfanylcysteine. [Enzyme]-cysteine + L-Cysteine <=> [Enzyme]-S-sulfanylcysteine + L-Alanine (R07460, EC 2.8.1.7). Catalysed by cysteine desulfurase: CULC22_00925.
